A KEGG organism pathway
Organism: Francisella orientalis LADL 07-285A (Prokaryotes > Bacteria > other Gammaproteobacteria > Francisella)
The steps and any description are KEGG's general ones. This genome's genes are matched to them by orthology.

Reaction sequence 1:
Step 1: Phosphatidate => CDP-diacylglycerol. CTP + Phosphatidate <=> Diphosphate + CDP-diacylglycerol (R01799, EC 2.7.7.41). Catalysed by phosphatidate cytidylyltransferase: M973_01495.
Step 2: CDP-diacylglycerol => Phosphatidylserine. CDP-diacylglycerol + L-Serine <=> CMP + Phosphatidylserine (R01800, EC 2.7.8.8). Catalysed by CDP-diacylglycerol---serine O-phosphatidyltransferase: M973_02160.
Step 3: Phosphatidylserine => Phosphatidylethanolamine. Phosphatidylserine <=> Phosphatidylethanolamine + CO2 (R02055, EC 4.1.1.65). Catalysed by phosphatidylserine decarboxylase: M973_02810.

Further reactions:
sn-Glycero-3-phosphocholine => sn-Glycerol 3-phosphate + Choline. sn-Glycero-3-phosphocholine + H2O <=> Choline + sn-Glycerol 3-phosphate (R01030, EC 3.1.4.46). Catalysed by glycerophosphoryl diester phosphodiesterase: M973_03720, M973_04125.
sn-Glycerol 3-phosphate <=> Glycerone phosphate. sn-Glycerol 3-phosphate + NAD+ <=> Glycerone phosphate + NADH + H+ (R00842, EC 1.1.1.94). Catalysed by glycerol-3-phosphate dehydrogenase (NAD(P)+): M973_02425.
1-Acyl-sn-glycerol 3-phosphate => Phosphatidate. Phosphatidate + CoA <=> 1-Acyl-sn-glycerol 3-phosphate + Acyl-CoA (R02241, EC 2.3.1.51). Catalysed by 1-acyl-sn-glycerol-3-phosphate acyltransferase: M973_00150, M973_00155.
sn-Glycerol 3-phosphate <=> Glycerone phosphate. sn-Glycerol 3-phosphate + NADP+ <=> Glycerone phosphate + NADPH + H+ (R00844, EC 1.1.1.94). Catalysed by glycerol-3-phosphate dehydrogenase (NAD(P)+): M973_02425.
sn-Glycerol 3-phosphate <=> Glycerone phosphate. sn-Glycerol 3-phosphate + FAD <=> Glycerone phosphate + FADH2 (R00848, EC 1.1.5.3). Catalysed by glycerol-3-phosphate dehydrogenase: M973_09295.
sn-Glycerol 3-phosphate => 1-Acyl-sn-glycerol 3-phosphate. Acyl phosphate + sn-Glycerol 3-phosphate <=> 1-Acyl-sn-glycerol 3-phosphate + Orthophosphate (R12241, EC 2.3.1.275). Catalysed by acyl phosphate:glycerol-3-phosphate acyltransferase: M973_04165.
sn-Glycero-3-phosphoethanolamine => Ethanolamine + sn-Glycerol 3-phosphate. sn-Glycero-3-phosphoethanolamine + H2O <=> Ethanolamine + sn-Glycerol 3-phosphate (R01470, EC 3.1.4.46). Catalysed by glycerophosphoryl diester phosphodiesterase: M973_03720, M973_04125.
CDP-diacylglycerol => Phosphatidylglycerophosphate. CDP-diacylglycerol + sn-Glycerol 3-phosphate <=> CMP + Phosphatidylglycerophosphate (R01801, EC 2.7.8.5). Catalysed by CDP-diacylglycerol---glycerol-3-phosphate 3-phosphatidyltransferase: M973_01505.
Phosphatidylglycerol => Cardiolipin. 2 Phosphatidylglycerol <=> Cardiolipin + Glycerol (R07390, EC 2.7.8.-). Catalysed by cardiolipin synthase A/B: M973_05520.
CDP-diacylglycerol => Phosphatidylcholine. CDP-diacylglycerol + Choline <=> CMP + Phosphatidylcholine (R05794, EC 2.7.8.24). Catalysed by phosphatidylcholine synthase: M973_08560.

Name of this pathway: Glycerophospholipid metabolism - Francisella orientalis LADL 07-285A
KEGG pathway fnl00564
Class: Metabolism > Lipid metabolism

Modules complete in this genome:
Phosphatidylethanolamine (PE) biosynthesis, PA => PS => PE (M00093)
